Lactobacillus casei strain MJA 12 (Tjmoutinho/Lactobacillus): Drug metabolism - cytochrome P450
Organism: Lacticaseibacillus casei
3 reactions and 2 genes.
The model file names no subsystems; reactions are grouped by the subsystem or pathway that their identifiers have in BiGG, VMH, KEGG or MetaCyc, so a group may be only a fragment of its pathway.

- NAD + 4-Hydroxy-5-phenyltetrahydro-1,3-oxazin-2-one ⇌ NADH + H+ + 5-Phenyl-1,3-oxazinane-2,4-dione in the cytosol. 4-hydroxy-5-phenyltetrahydro-1,3-oxazin-2-one:NAD+ oxidoreductase (EC 1.1.1.1), encoded by 1582__SBML_DOTWSBML_DOT__peg_._1214 or 1582__SBML_DOTWSBML_DOT__peg_._1403.
- NADH + H+ + Aldophosphamide ⇌ NAD + Alcophosphamide in the cytosol. alcophosphamide:NAD+ oxidoreductase (EC 1.1.1.1), encoded by 1582__SBML_DOTWSBML_DOT__peg_._1214 or 1582__SBML_DOTWSBML_DOT__peg_._1403.
- NAD + 2-Phenyl-1,3-propanediol monocarbamate ⇌ NADH + H+ + 3-Carbamoyl-2-phenylpropionaldehyde in the cytosol. 2-phenyl-1,3-propanediol monocarbamate:NAD+ oxidoreductase (EC 1.1.1.1), encoded by 1582__SBML_DOTWSBML_DOT__peg_._1214 or 1582__SBML_DOTWSBML_DOT__peg_._1403.